# Metabolic pathways - Burkholderia diffusa (part 6 of 11)
KEGG pathway bdf01100
Organism: Burkholderia diffusa (Prokaryotes > Bacteria > Betaproteobacteria > Burkholderia)
Projected from a reference pathway through KEGG orthologs, so not all of it need apply to this organism.

[Phenylacetate degradation, phenylaxetate => acetyl-CoA/succinyl-CoA (module M00878, partly present)]
(1) Phenylacetic acid <=> Phenylacetyl-CoA. ATP + Phenylacetic acid + CoA <=> AMP + Diphosphate + Phenylacetyl-CoA (R02539, EC 6.2.1.30). Catalysed by phenylacetate-CoA ligase: WI26_02220, WI26_21660.
(2) Phenylacetyl-CoA <=> 2-(1,2-Epoxy-1,2-dihydrophenyl)acetyl-CoA. Phenylacetyl-CoA + Oxygen + NADPH + H+ <=> 2-(1,2-Epoxy-1,2-dihydrophenyl)acetyl-CoA + H2O + NADP+ (R09838, EC 1.14.13.149). Catalysed by ring-1,2-phenylacetyl-CoA epoxidase subunit PaaA: WI26_01220; ring-1,2-phenylacetyl-CoA epoxidase subunit PaaB: WI26_01215; ring-1,2-phenylacetyl-CoA epoxidase subunit PaaC: WI26_01210; ring-1,2-phenylacetyl-CoA epoxidase subunit PaaD: WI26_01205; ring-1,2-phenylacetyl-CoA epoxidase subunit PaaE: WI26_01200.
(3) 2-(1,2-Epoxy-1,2-dihydrophenyl)acetyl-CoA <=> 2-Oxepin-2(3H)-ylideneacetyl-CoA (R09837, EC 5.3.3.18). Catalysed by 2-(1,2-epoxy-1,2-dihydrophenyl)acetyl-CoA isomerase: WI26_02230.
(4) 2-Oxepin-2(3H)-ylideneacetyl-CoA <=> 3-Oxo-5,6-dehydrosuberyl-CoA semialdehyde. Reaction R09836. No gene is listed for this step.
(5) 3-Oxo-5,6-dehydrosuberyl-CoA semialdehyde <=> 3-Oxo-5,6-dehydrosuberyl-CoA. Reaction R09820. No gene is listed for this step.
(6) 3-Oxo-5,6-dehydrosuberyl-CoA <=> 5-Carboxy-2-pentenoyl-CoA. 3-Oxo-5,6-dehydrosuberyl-CoA + CoA <=> 5-Carboxy-2-pentenoyl-CoA + Acetyl-CoA (R09839, EC 2.3.1.223). Catalysed by 2-(1,2-epoxy-1,2-dihydrophenyl)acetyl-CoA isomerase: WI26_02230.
(7) 5-Carboxy-2-pentenoyl-CoA <=> (3S)-3-Hydroxyadipyl-CoA. 5-Carboxy-2-pentenoyl-CoA + H2O <=> (3S)-3-Hydroxyadipyl-CoA (R06942, EC 4.2.1.17). Catalysed by enoyl-CoA hydratase: WI26_02245.
(8) (3S)-3-Hydroxyadipyl-CoA <=> 3-Oxoadipyl-CoA. (3S)-3-Hydroxyadipyl-CoA + NAD+ <=> 3-Oxoadipyl-CoA + NADH + H+ (R06941, EC 1.1.1.157). Catalysed by 3-hydroxybutyryl-CoA dehydrogenase: WI26_21665, WI26_26980.
(9) 3-Oxoadipyl-CoA <=> Succinyl-CoA. Succinyl-CoA + Acetyl-CoA <=> CoA + 3-Oxoadipyl-CoA (R00829, EC 2.3.1.16). Catalysed by acetyl-CoA acyltransferase: WI26_13110.

[NAD biosynthesis, tryptophan => quinolinate => NAD (module M00912, partly present)]
(1) L-Tryptophan <=> L-Formylkynurenine. L-Tryptophan + Oxygen <=> L-Formylkynurenine (R00678, EC 1.13.11.11). Catalysed by tryptophan 2,3-dioxygenase: WI26_12465.
(2) L-Formylkynurenine <=> L-Kynurenine. L-Formylkynurenine + H2O <=> Formate + L-Kynurenine (R01959, EC 3.5.1.9). Catalysed by arylformamidase: WI26_08100; arylformamidase: WI26_12455.
(3) L-Kynurenine <=> 3-Hydroxy-L-kynurenine. Reaction R01960. No gene is listed for this step.
(4) 3-Hydroxy-L-kynurenine <=> 3-Hydroxyanthranilate. 3-Hydroxy-L-kynurenine + H2O <=> 3-Hydroxyanthranilate + L-Alanine (R02668, EC 3.7.1.3). Catalysed by kynureninase: WI26_12460.
(5) 3-Hydroxyanthranilate <=> 2-Amino-3-carboxymuconate semialdehyde. Reaction R02665. No gene is listed for this step.
(6) 2-Amino-3-carboxymuconate semialdehyde <=> Quinolinate. Quinolinate + H2O <=> 2-Amino-3-carboxymuconate semialdehyde (R04293). Non-enzymatic.
(7) Quinolinate <=> Nicotinate D-ribonucleotide. Reaction R03348 (WI26_12100), as in step 3 of module M00115.
(8) Nicotinate D-ribonucleotide <=> Deamino-NAD+. Reaction R03005 (WI26_11150, WI26_23570), as in step 4 of module M00115.
(9) Deamino-NAD+ <=> NAD+. Reaction R00189 (WI26_25190), as in step 5 of module M00115. Alternatively: Reaction R00257 (WI26_11635), as in step 5 of module M00115.

[Formaldehyde assimilation, serine pathway (module M00346, partly present)]
(1) Glycine <=> L-Serine. Reaction R00945 (glyA), as in step 4 of module M00975.
(2) L-Serine <=> Hydroxypyruvate. Reaction R00588. No gene is listed for this step.
(3) Hydroxypyruvate <=> D-Glycerate. D-Glycerate + NAD+ <=> Hydroxypyruvate + NADH + H+ (R01388, EC 1.1.1.29, 1.1.1.81). Catalysed by glycerate dehydrogenase: WI26_08080; glyoxylate/hydroxypyruvate/2-ketogluconate reductase: WI26_05035, WI26_08230; glyoxylate/hydroxypyruvate reductase: WI26_14270, WI26_28875.
(4) D-Glycerate <=> 2-Phospho-D-glycerate. D-Glycerate + ATP <=> 2-Phospho-D-glycerate + ADP (R08572, EC 2.7.1.165). Catalysed by glycerate 2-kinase: WI26_09155.
(5) 2-Phospho-D-glycerate <=> Phosphoenolpyruvate. Reaction R00658 (eno), as in step 9 of module M00001.
(6) Phosphoenolpyruvate <=> Oxaloacetate. Reaction R00345 (WI26_11685), as in step 3 of module M00173.
(7) Oxaloacetate <=> (S)-Malate. Reaction R00342 (WI26_18400), as in step 10 of module M00009.
(8) (S)-Malate <=> L-Malyl-CoA. Reaction R01256. No gene is listed for this step.
(9) L-Malyl-CoA <=> Glyoxylate. Reaction R00473. No gene is listed for this step.
(10) Glyoxylate <=> Glycine. Reaction R00588. No gene is listed for this step.

[De novo pyrimidine biosynthesis, glutamine (+ PRPP) => UMP (module M00051, partly present)]
(1) L-Glutamine <=> Carbamoyl phosphate. 2 ATP + L-Glutamine + HCO3- + H2O <=> 2 ADP + Orthophosphate + L-Glutamate + Carbamoyl phosphate (R00575, EC 6.3.5.5). Catalysed by carbamoyl-phosphate synthase large subunit: carB (WI26_05925); carbamoyl-phosphate synthase small subunit: WI26_05915.
(2) Carbamoyl phosphate <=> N-Carbamoyl-L-aspartate. Carbamoyl phosphate + L-Aspartate <=> Orthophosphate + N-Carbamoyl-L-aspartate (R01397, EC 2.1.3.2). Catalysed by aspartate carbamoyltransferase catalytic subunit: pyrB (WI26_03850), WI26_23235.
(3) N-Carbamoyl-L-aspartate <=> (S)-Dihydroorotate. (S)-Dihydroorotate + H2O <=> N-Carbamoyl-L-aspartate (R01993, EC 3.5.2.3). Catalysed by dihydroorotase: WI26_02885, WI26_03855.
(4) (S)-Dihydroorotate <=> Orotate. (S)-Dihydroorotate + Quinone <=> Orotate + Hydroquinone (R01868, EC 1.3.5.2). Catalysed by dihydroorotate dehydrogenase: WI26_07105.
(5) Orotate + 5-Phospho-alpha-D-ribose 1-diphosphate <=> Orotidine 5'-phosphate. Orotidine 5'-phosphate + Diphosphate <=> Orotate + 5-Phospho-alpha-D-ribose 1-diphosphate (R01870, EC 2.4.2.10). Catalysed by orotate phosphoribosyltransferase: WI26_01155.
(6) Orotidine 5'-phosphate <=> UMP. Orotidine 5'-phosphate <=> UMP + CO2 (R00965, EC 4.1.1.23). Catalysed by orotidine-5'-phosphate decarboxylase: pyrF (WI26_02660).

[Lysine degradation, bacteria, L-lysine => D-lysine => succinate (module M00960, partly present)]
(1) L-Lysine <=> D-Lysine (R00460, EC 5.1.1.10). Catalysed by amino-acid racemase: WI26_10235.
(2) D-Lysine <=> 6-Amino-2-oxohexanoate (R13034). Catalysed by D-lysine oxidase: WI26_03740, WI26_24070.
(3) 6-Amino-2-oxohexanoate <=> Delta1-Piperideine-2-carboxylate. 6-Amino-2-oxohexanoate <=> Delta1-Piperideine-2-carboxylate + H2O (R04175). Non-enzymatic.
(4) Delta1-Piperideine-2-carboxylate <=> L-Pipecolate. L-Pipecolate + NADP+ <=> Delta1-Piperideine-2-carboxylate + NADPH + H+ (R02203, EC 1.5.1.1, 1.5.1.21). Catalysed by delta1-piperideine-2-carboxylate reductase: WI26_19395; 1-piperideine-2-carboxylate/1-pyrroline-2-carboxylate reductase [NAD(P)H]: WI26_20365.
(5) L-Pipecolate <=> (S)-2,3,4,5-Tetrahydropyridine-2-carboxylate. Reaction R08414. No gene is listed for this step.
(6) (S)-2,3,4,5-Tetrahydropyridine-2-carboxylate <=> L-2-Aminoadipate 6-semialdehyde. Reaction R02317. No gene is listed for this step.
(7) L-2-Aminoadipate 6-semialdehyde <=> L-2-Aminoadipate (R13037). Catalysed by L-aminoadipate-semialdehyde dehydrogenase: WI26_25150.
(8) L-2-Aminoadipate <=> 2-Oxoadipate. L-2-Aminoadipate + 2-Oxoglutarate <=> 2-Oxoadipate + L-Glutamate (R01939, EC 2.6.1.39). Catalysed by 2-aminoadipate transaminase: WI26_11405, WI26_16690.
(9) 2-Oxoadipate <=> (R)-2-Hydroxyglutarate. Reaction R13011. No gene is listed for this step.
(10) (R)-2-Hydroxyglutarate <=> 2-Oxoglutarate (R13036, EC 1.1.-.-). Catalysed by (R)-2-hydroxyglutarate dehydrogenase: WI26_29805.
(11) 2-Oxoglutarate <=> Succinate. Reaction R12216. No gene is listed for this step.

[Thiamine biosynthesis, prokaryotes, AIR (+ DXP/glycine) => TMP/TPP (module M00895, partly present)]
(1) Sulfur-carrier protein <=> Adenylyl-[sulfur-carrier protein]. Reaction R07459. No gene is listed for this step.
(2) Adenylyl-[sulfur-carrier protein] <=> Thiocarboxy-[sulfur-carrier protein]. Reaction R07461. No gene is listed for this step.
(3) New starting compound: Glycine <=> Iminoglycine. Glycine + Oxygen <=> Iminoglycine + Hydrogen peroxide (R07463, EC 1.4.3.19). Catalysed by glycine oxidase: WI26_01655.
(4) 1-Deoxy-D-xylulose 5-phosphate + Iminoglycine + Thiocarboxy-[sulfur-carrier protein] <=> 2-[(2R,5Z)-2-Carboxy-4-methylthiazol-5(2H)-ylidene]ethyl phosphate. 1-Deoxy-D-xylulose 5-phosphate + Iminoglycine + Thiocarboxy-[sulfur-carrier protein] <=> 2-[(2R,5Z)-2-Carboxy-4-methylthiazol-5(2H)-ylidene]ethyl phosphate + Sulfur-carrier protein + 2 H2O (R10247, EC 2.8.1.10). Catalysed by thiazole synthase: WI26_01665.
(5) 2-[(2R,5Z)-2-Carboxy-4-methylthiazol-5(2H)-ylidene]ethyl phosphate <=> 2-(2-Carboxy-4-methylthiazol-5-yl)ethyl phosphate. Reaction R09977. No gene is listed for this step.
(6) New starting compound: Aminoimidazole ribotide <=> 4-Amino-2-methyl-5-(phosphooxymethyl)pyrimidine. Aminoimidazole ribotide + S-Adenosyl-L-methionine <=> 4-Amino-2-methyl-5-(phosphooxymethyl)pyrimidine + 5'-Deoxyadenosine + L-Methionine + Formate + CO (R03472, EC 4.1.99.17). Catalysed by phosphomethylpyrimidine synthase: WI26_05630.
(7) 4-Amino-2-methyl-5-(phosphooxymethyl)pyrimidine <=> 4-Amino-5-hydroxymethyl-2-methylpyrimidine diphosphate. ATP + 4-Amino-2-methyl-5-(phosphooxymethyl)pyrimidine <=> ADP + 4-Amino-5-hydroxymethyl-2-methylpyrimidine diphosphate (R04509, EC 2.7.4.7). Catalysed by hydroxymethylpyrimidine/phosphomethylpyrimidine kinase: WI26_03820, WI26_09685.
(8) 4-Amino-5-hydroxymethyl-2-methylpyrimidine diphosphate + 2-(2-Carboxy-4-methylthiazol-5-yl)ethyl phosphate <=> Thiamin monophosphate. 4-Amino-5-hydroxymethyl-2-methylpyrimidine diphosphate + 2-(2-Carboxy-4-methylthiazol-5-yl)ethyl phosphate <=> Thiamin monophosphate + Diphosphate + CO2 (R10712, EC 2.5.1.3). Catalysed by thiamine-phosphate pyrophosphorylase: WI26_01670, WI26_18010.
(9) Thiamin monophosphate <=> Thiamin diphosphate. ATP + Thiamin monophosphate <=> ADP + Thiamin diphosphate (R00617, EC 2.7.4.16). Catalysed by thiamine-monophosphate kinase: WI26_02675.

[Tryptophan metabolism, tryptophan => kynurenine => 2-aminomuconate (module M00038, partly present)]
(1) L-Tryptophan <=> L-Formylkynurenine. Reaction R00678 (WI26_12465), as in step 1 of module M00912.
(2) L-Formylkynurenine <=> L-Kynurenine. Reaction R01959 (WI26_08100, WI26_12455), as in step 2 of module M00912.
(3) L-Kynurenine <=> 3-Hydroxy-L-kynurenine. Reaction R01960. No gene is listed for this step.
(4) 3-Hydroxy-L-kynurenine <=> 3-Hydroxyanthranilate. Reaction R02668 (WI26_12460), as in step 4 of module M00912.
(5) 3-Hydroxyanthranilate <=> 2-Amino-3-carboxymuconate semialdehyde. Reaction R02665. No gene is listed for this step.
(6) 2-Amino-3-carboxymuconate semialdehyde <=> 2-Aminomuconate semialdehyde. 2-Amino-3-carboxymuconate semialdehyde <=> 2-Aminomuconate semialdehyde + CO2 (R04323, EC 4.1.1.45). Catalysed by aminocarboxymuconate-semialdehyde decarboxylase: WI26_30575.
(7) 2-Aminomuconate semialdehyde <=> 2-Aminomuconate. 2-Aminomuconate semialdehyde + NAD+ + H2O <=> 2-Aminomuconate + H+ + NADH (R03889, EC 1.2.1.32). Catalysed by aminomuconate-semialdehyde/2-hydroxymuconate-6-semialdehyde dehydrogenase: WI26_15980.

[Pyridoxal phosphate biosynthesis, erythrose-4P => pyridoxal-P (module M00124, partly present)]
(1) D-Erythrose 4-phosphate <=> 4-Phospho-D-erythronate. Reaction R01825. No gene is listed for this step.
(2) 4-Phospho-D-erythronate <=> 2-Oxo-3-hydroxy-4-phosphobutanoate. Reaction R04210. No gene is listed for this step.
(3) 2-Oxo-3-hydroxy-4-phosphobutanoate <=> O-Phospho-4-hydroxy-L-threonine. O-Phospho-4-hydroxy-L-threonine + 2-Oxoglutarate <=> 2-Oxo-3-hydroxy-4-phosphobutanoate + L-Glutamate (R05085, EC 2.6.1.52). Catalysed by phosphoserine aminotransferase: WI26_04705.
(4) O-Phospho-4-hydroxy-L-threonine <=> 2-Amino-3-oxo-4-phosphonooxybutyrate. O-Phospho-4-hydroxy-L-threonine + NAD+ <=> 2-Amino-3-oxo-4-phosphonooxybutyrate + NADH + H+ (R05681, EC 1.1.1.262). Catalysed by 4-hydroxythreonine-4-phosphate dehydrogenase: pdxA (WI26_13060), WI26_15745.
(5) 2-Amino-3-oxo-4-phosphonooxybutyrate <=> 3-Amino-2-oxopropyl phosphate. 2-Amino-3-oxo-4-phosphonooxybutyrate <=> 3-Amino-2-oxopropyl phosphate + CO2 (R07406, EC 1.1.1.262). Catalysed by 4-hydroxythreonine-4-phosphate dehydrogenase: pdxA, WI26_15745.
(6) 3-Amino-2-oxopropyl phosphate <=> Pyridoxine phosphate. 3-Amino-2-oxopropyl phosphate + 1-Deoxy-D-xylulose 5-phosphate <=> Pyridoxine phosphate + Orthophosphate + 2 H2O (R05838, EC 2.6.99.2). Catalysed by pyridoxine 5-phosphate synthase: WI26_05200.
(7) Pyridoxine phosphate <=> Pyridoxal phosphate. Pyridoxine phosphate + Oxygen <=> Hydrogen peroxide + Pyridoxal phosphate (R00278, EC 1.4.3.5). Catalysed by pyridoxamine 5'-phosphate oxidase: WI26_12415, WI26_16700.

[Purine degradation, xanthine => urea (module M00546, partly present)]
(1) Xanthine <=> Urate. Reaction R02103 (WI26_14235, WI26_14240, WI26_03660, WI26_03665, WI26_14245, WI26_20825), as in step 7 of module M00958.
(2) Urate <=> 5-Hydroxyisourate. Reaction R02106 or R09514. No gene is listed for this step.
(3) 5-Hydroxyisourate <=> 5-Hydroxy-2-oxo-4-ureido-2,5-dihydro-1H-imidazole-5-carboxylate. 5-Hydroxyisourate + H2O <=> 5-Hydroxy-2-oxo-4-ureido-2,5-dihydro-1H-imidazole-5-carboxylate (R06601, EC 3.5.2.17). Catalysed by 5-hydroxyisourate hydrolase: WI26_09320.
(4) 5-Hydroxy-2-oxo-4-ureido-2,5-dihydro-1H-imidazole-5-carboxylate <=> (S)-Allantoin. 5-Hydroxy-2-oxo-4-ureido-2,5-dihydro-1H-imidazole-5-carboxylate <=> (S)-Allantoin + CO2 (R06604, EC 4.1.1.97). Catalysed by 2-oxo-4-hydroxy-4-carboxy-5-ureidoimidazoline decarboxylase: WI26_09345.
(5) (S)-Allantoin <=> Allantoate. (S)-Allantoin + H2O <=> Allantoate (R02425, EC 3.5.2.5). Catalysed by allantoinase: WI26_09350.
(6) Allantoate <=> Urea. Allantoate + H2O <=> (S)-Ureidoglycolate + Urea (R02422, EC 3.5.3.4). Catalysed by allantoicase: WI26_02740, WI26_09340.

[Trehalose biosynthesis, D-glucose-1P => trehalose (module M00565, partly present)]
(1) D-Glucose 1-phosphate <=> ADP-glucose. Reaction R00948. No gene is listed for this step.
(2) ADP-glucose <=> Amylose. Reaction R02421. No gene is listed for this step.
(3) Amylose <=> Starch (R02110, EC 2.4.1.18). Catalysed by 1,4-alpha-glucan branching enzyme: WI26_27585.
(4) Starch <=> Maltodextrin. Starch + n H2O <=> (n+1) Maltodextrin (R11261, EC 3.2.1.68). Catalysed by isoamylase: WI26_27580.
(5) Maltodextrin <=> 1-alpha-D-[(1->4)-alpha-D-Glucosyl](n-1)-alpha-D-glucopyranoside (R01824, EC 5.4.99.15). Catalysed by (1->4)-alpha-D-glucan 1-alpha-D-glucosylmutase: WI26_27565.
(6) 1-alpha-D-[(1->4)-alpha-D-Glucosyl](n-1)-alpha-D-glucopyranoside <=> alpha,alpha-Trehalose. 1-alpha-D-[(1->4)-alpha-D-Glucosyl](n-1)-alpha-D-glucopyranoside + H2O <=> alpha,alpha-Trehalose + Maltodextrin (R11256, EC 3.2.1.141). Catalysed by maltooligosyltrehalose trehalohydrolase: WI26_27575.

[Ketone body biosynthesis, acetyl-CoA => acetoacetate/3-hydroxybutyrate/acetone (module M00088, partly present)]
(1) Acetyl-CoA <=> Acetoacetyl-CoA. Reaction R00238 (WI26_08460, WI26_09040, WI26_13375, WI26_21250, WI26_21280, WI26_26975, WI26_30120, WI26_13110), as in step 28 of module M00087.
(2) Acetoacetyl-CoA + Acetyl-CoA <=> (S)-3-Hydroxy-3-methylglutaryl-CoA. Reaction R01978. No gene is listed for this step.
(3) (S)-3-Hydroxy-3-methylglutaryl-CoA <=> Acetoacetate + Acetyl-CoA. Reaction R01360 (WI26_08090, WI26_14275), as in step 8 of module M00036.
(4) Acetoacetate <=> (R)-3-Hydroxybutanoate. (R)-3-Hydroxybutanoate + NAD+ <=> Acetoacetate + NADH + H+ (R01361, EC 1.1.1.30). Catalysed by 3-hydroxybutyrate dehydrogenase: WI26_10680, WI26_15445.
(5) From the product of step 3: Acetoacetate <=> Acetone. Acetoacetate <=> Acetone + CO2 (R01366, EC 4.1.1.4). Catalysed by acetoacetate decarboxylase: WI26_15450.

[GABA (gamma-Aminobutyrate) shunt (module M00027, partly present)]
(1) L-Glutamate <=> 4-Aminobutanoate. Reaction R00261. No gene is listed for this step.
(2) 4-Aminobutanoate <=> Succinate semialdehyde. 4-Aminobutanoate + 2-Oxoglutarate <=> Succinate semialdehyde + L-Glutamate (R01648, EC 2.6.1.19). Catalysed by 4-aminobutyrate aminotransferase: WI26_25645.
(3) Succinate semialdehyde <=> Succinate. Succinate semialdehyde + NAD+ + H2O <=> Succinate + NADH + H+ (R00713, EC 1.2.1.16). Catalysed by succinate-semialdehyde dehydrogenase / glutarate-semialdehyde dehydrogenase: gabD (WI26_16305), WI26_20605, gabD (WI26_25650), gabD (WI26_28890). Alternatively: Succinate semialdehyde + NADP+ + H2O <=> Succinate + NADPH + H+ (R00714, EC 1.2.1.16, 1.2.1.79). Catalysed by succinate-semialdehyde dehydrogenase / glutarate-semialdehyde dehydrogenase: gabD, WI26_20605.

[GABA biosynthesis, prokaryotes, putrescine => GABA (module M00136, partly present)]
(1) Putrescine <=> gamma-L-Glutamylputrescine. Reaction R07414. No gene is listed for this step.
(2) gamma-L-Glutamylputrescine <=> gamma-Glutamyl-gamma-aminobutyraldehyde. gamma-L-Glutamylputrescine + H2O + Oxygen <=> gamma-Glutamyl-gamma-aminobutyraldehyde + Ammonia + Hydrogen peroxide (R07415, EC 1.4.3.-). Catalysed by gamma-glutamylputrescine oxidase: WI26_02830, WI26_14475, WI26_23605, WI26_25160, WI26_30300.
(3) gamma-Glutamyl-gamma-aminobutyraldehyde <=> 4-(L-gamma-Glutamylamino)butanoate. gamma-Glutamyl-gamma-aminobutyraldehyde + NAD+ + H2O <=> 4-(L-gamma-Glutamylamino)butanoate + NADH + H+ (R07417, EC 1.2.1.99). Catalysed by 4-(gamma-glutamylamino)butanal dehydrogenase: WI26_14420, WI26_24220. Alternatively: gamma-Glutamyl-gamma-aminobutyraldehyde + NADP+ + H2O <=> 4-(L-gamma-Glutamylamino)butanoate + NADPH + H+ (R07418, EC 1.2.1.99). Catalysed by 4-(gamma-glutamylamino)butanal dehydrogenase: WI26_14420, WI26_24220.
(4) 4-(L-gamma-Glutamylamino)butanoate <=> 4-Aminobutanoate. Reaction R07419. No gene is listed for this step.

[C1-unit interconversion, prokaryotes (module M00140, partly present)]
(1) Tetrahydrofolate <=> 5,10-Methylenetetrahydrofolate. Reaction R00945 (glyA), as in step 4 of module M00975.
(2) 5,10-Methylenetetrahydrofolate <=> 5,10-Methenyltetrahydrofolate. 5,10-Methylenetetrahydrofolate + NADP+ <=> 5,10-Methenyltetrahydrofolate + NADPH (R01220, EC 1.5.1.5). Catalysed by methylenetetrahydrofolate dehydrogenase (NADP+) / methenyltetrahydrofolate cyclohydrolase: WI26_10220.
(3) 5,10-Methenyltetrahydrofolate <=> 10-Formyltetrahydrofolate. 5,10-Methenyltetrahydrofolate + H2O <=> 10-Formyltetrahydrofolate + H+ (R01655, EC 3.5.4.9). Catalysed by methylenetetrahydrofolate dehydrogenase (NADP+) / methenyltetrahydrofolate cyclohydrolase: WI26_10220.
(4) 10-Formyltetrahydrofolate <=> Tetrahydrofolate. Reaction R00943. No gene is listed for this step.

[Isoleucine biosynthesis, pyruvate => 2-oxobutanoate (module M00535, partly present)]
(1) Pyruvate <=> (R)-2-Methylmalate. Reaction R07399. No gene is listed for this step.
(2) (R)-2-Methylmalate <=> 2-Methylmaleate. (R)-2-Methylmalate <=> 2-Methylmaleate + H2O (R03896, EC 4.2.1.35). Catalysed by 3-isopropylmalate/(R)-2-methylmalate dehydratase large subunit: WI26_18515; 3-isopropylmalate/(R)-2-methylmalate dehydratase small subunit: WI26_18525.
(3) 2-Methylmaleate <=> D-erythro-3-Methylmalate. 2-Methylmaleate + H2O <=> D-erythro-3-Methylmalate (R03898, EC 4.2.1.35). Catalysed by 3-isopropylmalate/(R)-2-methylmalate dehydratase large subunit: WI26_18515; 3-isopropylmalate/(R)-2-methylmalate dehydratase small subunit: WI26_18525.
(4) D-erythro-3-Methylmalate <=> 2-Oxobutanoate. 2-Oxobutanoate + CO2 + NADH + H+ <=> D-erythro-3-Methylmalate + NAD+ (R00994, EC 1.1.1.85). Catalysed by 3-isopropylmalate dehydrogenase: WI26_18530.

[Und-P-alpha-L-Ara4N biosynthesis, UDP-Glc => UDP-L-Ara4FN => Und-P-alpha-L-Ara4N (module M00761, partly present)]
(1) UDP-glucose <=> UDP-glucuronate. UDP-glucose + H2O + 2 NAD+ <=> UDP-glucuronate + 2 NADH + 2 H+ (R00286, EC 1.1.1.22). Catalysed by UDPglucose 6-dehydrogenase: WI26_03370, WI26_04750, WI26_17895.
(2) UDP-glucuronate <=> UDP-L-Ara4O. Reaction R07658. No gene is listed for this step.
(3) UDP-L-Ara4O <=> UDP-L-Ara4N. Reaction R07659. No gene is listed for this step.
(4) UDP-L-Ara4N <=> UDP-L-Ara4FN. Reaction R07660. No gene is listed for this step.
(5) UDP-L-Ara4FN <=> Undecaprenyl phosphate alpha-L-Ara4FN. UDP-L-Ara4FN + di-trans,poly-cis-Undecaprenyl phosphate <=> Undecaprenyl phosphate alpha-L-Ara4FN + UDP (R07661, EC 2.4.2.53). Catalysed by undecaprenyl-phosphate 4-deoxy-4-formamido-L-arabinose transferase: WI26_08815.
(6) Undecaprenyl phosphate alpha-L-Ara4FN <=> Undecaprenyl phosphate alpha-L-Ara4N. Undecaprenyl phosphate alpha-L-Ara4FN + H2O <=> Undecaprenyl phosphate alpha-L-Ara4N + Formate (R07662, EC 3.5.1.-). Catalysed by undecaprenyl phosphate-alpha-L-ara4FN deformylase: WI26_08830.

[Galacturonate degradation, bacteria, galacturonate => pyruvate + glyceraldehyde-3P (module M00631, partly present)]
(1) D-Galacturonate <=> D-Tagaturonate. Reaction R01983. No gene is listed for this step.
(2) D-Tagaturonate <=> D-Altronate. D-Altronate + NAD+ <=> D-Tagaturonate + NADH + H+ (R02555, EC 1.1.1.58). Catalysed by tagaturonate reductase: WI26_30395.
(3) D-Altronate <=> 2-Dehydro-3-deoxy-D-gluconate. Reaction R01540. No gene is listed for this step.
(4) 2-Dehydro-3-deoxy-D-gluconate <=> 2-Dehydro-3-deoxy-6-phospho-D-gluconate. ATP + 2-Dehydro-3-deoxy-D-gluconate <=> ADP + 2-Dehydro-3-deoxy-6-phospho-D-gluconate (R01541, EC 2.7.1.45). Catalysed by 2-dehydro-3-deoxygluconokinase: WI26_08240, WI26_08435.
(5) 2-Dehydro-3-deoxy-6-phospho-D-gluconate <=> Pyruvate + D-Glyceraldehyde 3-phosphate. Reaction R05605 (WI26_02810), as in step 4 of module M00008.

[Thiamine salvage pathway, HMP/HET => TMP (module M00899, partly present)]
(1) 5-(2-Hydroxyethyl)-4-methylthiazole <=> 4-Methyl-5-(2-phosphooxyethyl)thiazole. Reaction R04448. No gene is listed for this step.
(2) New starting compound: 4-Amino-5-hydroxymethyl-2-methylpyrimidine <=> 4-Amino-2-methyl-5-(phosphooxymethyl)pyrimidine. ATP + 4-Amino-5-hydroxymethyl-2-methylpyrimidine <=> ADP + 4-Amino-2-methyl-5-(phosphooxymethyl)pyrimidine (R03471, EC 2.7.1.49). Catalysed by hydroxymethylpyrimidine/phosphomethylpyrimidine kinase: WI26_03820, WI26_09685.
(3) 4-Amino-2-methyl-5-(phosphooxymethyl)pyrimidine <=> 4-Amino-5-hydroxymethyl-2-methylpyrimidine diphosphate. Reaction R04509 (WI26_03820, WI26_09685), as in step 7 of module M00895.
(4) 4-Amino-5-hydroxymethyl-2-methylpyrimidine diphosphate + 4-Methyl-5-(2-phosphooxyethyl)thiazole <=> Thiamin monophosphate. 4-Amino-5-hydroxymethyl-2-methylpyrimidine diphosphate + 4-Methyl-5-(2-phosphooxyethyl)thiazole <=> Diphosphate + Thiamin monophosphate (R03223, EC 2.5.1.3). Catalysed by thiamine-phosphate pyrophosphorylase: WI26_01670, WI26_18010.

[C10-C20 isoprenoid biosynthesis, bacteria (module M00364, partly present)]
(1) Dimethylallyl diphosphate + Isopentenyl diphosphate <=> Geranyl diphosphate. Dimethylallyl diphosphate + Isopentenyl diphosphate <=> Diphosphate + Geranyl diphosphate (R01658, EC 2.5.1.1). Catalysed by farnesyl diphosphate synthase: WI26_18145.
(2) Geranyl diphosphate + Isopentenyl diphosphate <=> trans,trans-Farnesyl diphosphate. Geranyl diphosphate + Isopentenyl diphosphate <=> Diphosphate + trans,trans-Farnesyl diphosphate (R02003, EC 2.5.1.10). Catalysed by farnesyl diphosphate synthase: WI26_18145.
(3) trans,trans-Farnesyl diphosphate + Isopentenyl diphosphate <=> Geranylgeranyl diphosphate. Reaction R02061. No gene is listed for this step.

[Methionine degradation (module M00035, partly present)]
(1) L-Methionine <=> S-Adenosyl-L-methionine. Orthophosphate + Diphosphate + S-Adenosyl-L-methionine <=> ATP + L-Methionine + H2O (R00177, EC 2.5.1.6). Catalysed by S-adenosylmethionine synthetase: WI26_14920.
(2) S-Adenosyl-L-methionine <=> S-Adenosyl-L-homocysteine. Reaction R04858. No gene is listed for this step.
(3) S-Adenosyl-L-homocysteine <=> L-Homocysteine. S-Adenosyl-L-homocysteine + H2O <=> Adenosine + L-Homocysteine (R00192, EC 3.13.2.1). Catalysed by adenosylhomocysteinase: WI26_00950.
(4) L-Serine + L-Homocysteine <=> L-Cystathionine. Reaction R01290. No gene is listed for this step.

[Polyamine biosynthesis, arginine => agmatine => putrescine => spermidine (module M00133, partly present)]
(1) L-Arginine <=> Agmatine. L-Arginine <=> Agmatine + CO2 (R00566, EC 4.1.1.19). Catalysed by arginine decarboxylase: WI26_11735, WI26_23650.
(2) Agmatine <=> Putrescine. Reaction R01157. No gene is listed for this step.
(3) New starting compound: S-Adenosyl-L-methionine <=> S-Adenosylmethioninamine. Reaction R00178. No gene is listed for this step.
(4) S-Adenosylmethioninamine + Putrescine <=> Spermidine. S-Adenosylmethioninamine + Putrescine <=> 5'-Methylthioadenosine + Spermidine (R01920, EC 2.5.1.16). Catalysed by spermidine synthase: WI26_02705, WI26_27825.

[Galactose degradation, Leloir pathway, galactose => alpha-D-glucose-1P (module M00632, partly present)]
(1) D-Galactose <=> alpha-D-Galactose (R10619, EC 5.1.3.3). Catalysed by aldose 1-epimerase: WI26_02655, WI26_28950.
(2) alpha-D-Galactose <=> alpha-D-Galactose 1-phosphate. Reaction R01092. No gene is listed for this step.
(3) alpha-D-Galactose 1-phosphate + UDP-glucose <=> UDP-alpha-D-galactose + D-Glucose 1-phosphate. Reaction R00955. No gene is listed for this step.
(4) UDP-alpha-D-galactose <=> UDP-glucose. UDP-glucose <=> UDP-alpha-D-galactose (R00291, EC 5.1.3.2). Catalysed by UDP-glucose 4-epimerase: WI26_03980.

[D-Arginine racemization, D-arginine => L-arginine (module M00947, partly present)]
(1) D-Arginine <=> 5-Guanidino-2-oxopentanoate. Reaction R11018. No gene is listed for this step.
(2) 5-Guanidino-2-oxopentanoate <=> L-Arginine. 5-Guanidino-2-oxopentanoate + NADH + H+ + Ammonia <=> L-Arginine + NAD+ + H2O (R11031, EC 1.4.1.25). Catalysed by L-arginine dehydrogenase: WI26_03730. Alternatively: 5-Guanidino-2-oxopentanoate + NADPH + H+ + Ammonia <=> L-Arginine + NADP+ + H2O (R11032, EC 1.4.1.25). Catalysed by L-arginine dehydrogenase: WI26_03730.

[GDP-DDmanHep biosynthesis, sedoheptulose-7P => GDP-DDmanHep (module M01028, partly present)]
(1) Sedoheptulose 7-phosphate <=> D-glycero-alpha-D-manno-Heptose 7-phosphate (R09769, EC 5.3.1.28). Catalysed by D-sedoheptulose 7-phosphate isomerase: WI26_01035.
(2) D-glycero-alpha-D-manno-Heptose 7-phosphate <=> D-glycero-alpha-D-manno-Heptose 1,7-bisphosphate. Reaction R09770. No gene is listed for this step.
(3) D-glycero-alpha-D-manno-Heptose 1,7-bisphosphate <=> D-glycero-alpha-D-manno-Heptose 1-phosphate. D-glycero-alpha-D-manno-Heptose 1,7-bisphosphate + H2O <=> D-glycero-alpha-D-manno-Heptose 1-phosphate + Orthophosphate (R09771, EC 3.1.3.83). Catalysed by D-glycero-D-manno-heptose 1,7-bisphosphate phosphatase: WI26_13030, WI26_27270.
(4) D-glycero-alpha-D-manno-Heptose 1-phosphate <=> GDP-D-glycero-alpha-D-manno-heptose. Reaction R09772. No gene is listed for this step.

[Dimethylsulfoniopropionate (DMSP) degradation, demethylation pathway, DMSP => methanethiol (module M00990, partly present)]
(1) S,S-Dimethyl-beta-propiothetin <=> 3-(Methylthio)propanoate. Reaction R10333. No gene is listed for this step.
(2) 3-(Methylthio)propanoate <=> 3-(Methylthio)propanoyl-CoA. ATP + 3-(Methylthio)propanoate + CoA <=> AMP + Diphosphate + 3-(Methylthio)propanoyl-CoA (R10820, EC 6.2.1.44). Catalysed by 3-(methylthio)propionyl---CoA ligase: WI26_09055, WI26_20140.
(3) 3-(Methylthio)propanoyl-CoA <=> 3-(Methylthio)acryloyl-CoA. 3-(Methylthio)propanoyl-CoA + Acceptor <=> 3-(Methylthio)acryloyl-CoA + Reduced acceptor (R11130, EC 1.3.99.41). Catalysed by 3-(methylsulfanyl)propanoyl-CoA dehydrogenase: WI26_13120, WI26_26965.
(4) 3-(Methylthio)acryloyl-CoA <=> Methanethiol + Acetaldehyde. Reaction R10936. No gene is listed for this step.

[Further reactions]
* 3-Oxopropanoate <=> 3-Hydroxypropanoate. 3-Hydroxypropanoate + NADP+ <=> 3-Oxopropanoate + NADPH + H+ (R09289, EC 1.1.1.-). Catalysed by 3-hydroxypropanoate dehydrogenase: WI26_22575; 3-hydroxy acid dehydrogenase / malonic semialdehyde reductase: WI26_03510.
* 3-Hydroxypropionyl-CoA <=> Propenoyl-CoA. 3-Hydroxypropionyl-CoA <=> Propenoyl-CoA + H2O (R03045, EC 4.2.1.17). Catalysed by enoyl-CoA hydratase: WI26_02245.
* Propenoyl-CoA <=> Propanoyl-CoA. Propanoyl-CoA + NADP+ <=> Propenoyl-CoA + NADPH + H+ (R00919, EC 1.3.1.-). Catalysed by acrylyl-CoA reductase (NADPH): WI26_25715.
* trans,trans-Farnesyl diphosphate <=> Presqualene diphosphate. 2 trans,trans-Farnesyl diphosphate <=> Diphosphate + Presqualene diphosphate (R00702, EC 2.5.1.21). Catalysed by farnesyl-diphosphate farnesyltransferase: WI26_19980.
